A KEGG organism pathway
Organism: Enterococcus faecalis ATCC 29212 (Prokaryotes > Bacteria > Bacilli > Enterococcus) (part 2 of 5)
Projected from a reference pathway through KEGG orthologs, so not all of it need apply to this organism.

## Reaction sequence 14
4) L-Xylulose 5-phosphate <=> L-Ribulose 5-phosphate. L-Ribulose 5-phosphate <=> L-Xylulose 5-phosphate (R03244, EC 5.1.3.22). Catalysed by L-ribulose-5-phosphate 3-epimerase: DR75_202.
5) L-Ribulose 5-phosphate <=> D-Xylulose 5-phosphate (R05850, EC 5.1.3.4). Catalysed by L-ribulose-5-phosphate 4-epimerase: DR75_203.

## Reaction sequence 15
1) IMP <=> N6-(1,2-Dicarboxyethyl)-AMP. GTP + IMP + L-Aspartate <=> GDP + Orthophosphate + N6-(1,2-Dicarboxyethyl)-AMP (R01135, EC 6.3.4.4). Catalysed by adenylosuccinate synthase: purA (DR75_2064).
2) N6-(1,2-Dicarboxyethyl)-AMP <=> AMP. N6-(1,2-Dicarboxyethyl)-AMP <=> Fumarate + AMP (R01083, EC 4.3.2.2). Catalysed by adenylosuccinate lyase: purB.
3) AMP <=> ADP. ATP + AMP <=> 2 ADP (R00127, EC 2.7.4.3). Catalysed by adenylate kinase: adk (DR75_2252).
4) ADP <=> ATP. ATP + NDP <=> ADP + Nucleoside triphosphate (R00331, EC 2.7.4.6). Catalysed by nucleoside-diphosphate kinase: nme2.

## Reaction sequence 16
1) Tetrahydrofolate <=> 5,10-Methylenetetrahydrofolate. 5,10-Methylenetetrahydrofolate + Glycine + H2O <=> Tetrahydrofolate + L-Serine (R00945, EC 2.1.2.1). Catalysed by glycine hydroxymethyltransferase: DR75_1260.
2) 5,10-Methylenetetrahydrofolate <=> 5,10-Methenyltetrahydrofolate. 5,10-Methylenetetrahydrofolate + NADP+ <=> 5,10-Methenyltetrahydrofolate + NADPH (R01220, EC 1.5.1.5). Catalysed by methylenetetrahydrofolate dehydrogenase (NADP+) / methenyltetrahydrofolate cyclohydrolase: DR75_36.
3) 5,10-Methenyltetrahydrofolate <=> 10-Formyltetrahydrofolate. 5,10-Methenyltetrahydrofolate + H2O <=> 10-Formyltetrahydrofolate + H+ (R01655, EC 3.5.4.9). Catalysed by methylenetetrahydrofolate dehydrogenase (NADP+) / methenyltetrahydrofolate cyclohydrolase: DR75_36.
4) 10-Formyltetrahydrofolate <=> Tetrahydrofolate. Tetrahydrofolate + Formate + ATP <=> ADP + Orthophosphate + 10-Formyltetrahydrofolate (R00943, EC 6.3.4.3). Catalysed by formate--tetrahydrofolate ligase: DR75_724.

## Reaction sequence 17
1) Pantothenate <=> D-4'-Phosphopantothenate. ATP + Pantothenate <=> ADP + D-4'-Phosphopantothenate (R03018, EC 2.7.1.33). Catalysed by type I pantothenate kinase: coaA (DR75_2199).
2) D-4'-Phosphopantothenate <=> (R)-4'-Phosphopantothenoyl-L-cysteine. CTP + D-4'-Phosphopantothenate + L-Cysteine <=> CMP + Diphosphate + (R)-4'-Phosphopantothenoyl-L-cysteine (R04231, EC 6.3.2.5). Catalysed by phosphopantothenate---cysteine ligase (CTP): coaB (DR75_1356).
3) (R)-4'-Phosphopantothenoyl-L-cysteine <=> Pantetheine 4'-phosphate. (R)-4'-Phosphopantothenoyl-L-cysteine <=> Pantetheine 4'-phosphate + CO2 (R03269, EC 4.1.1.36). Catalysed by phosphopantothenoylcysteine decarboxylase: coaC (DR75_1357).
4) Pantetheine 4'-phosphate <=> Dephospho-CoA. ATP + Pantetheine 4'-phosphate <=> Diphosphate + Dephospho-CoA (R03035, EC 2.7.7.3). Catalysed by pantetheine-phosphate adenylyltransferase: coaD (DR75_1198).
5) Dephospho-CoA <=> CoA. ATP + Dephospho-CoA <=> ADP + CoA (R00130, EC 2.7.1.24). Catalysed by dephospho-CoA kinase: coaE (DR75_2817).

## Reaction sequence 18
1) D-Galactose <=> alpha-D-Galactose (R10619, EC 5.1.3.3). Catalysed by aldose 1-epimerase: galM (DR75_144), DR75_8.
2) alpha-D-Galactose <=> alpha-D-Galactose 1-phosphate. ATP + alpha-D-Galactose <=> ADP + alpha-D-Galactose 1-phosphate (R01092, EC 2.7.1.6). Catalysed by galactokinase: galK (DR75_145).
3) alpha-D-Galactose 1-phosphate + UDP-glucose <=> UDP-alpha-D-galactose + D-Glucose 1-phosphate. UDP-glucose + alpha-D-Galactose 1-phosphate <=> D-Glucose 1-phosphate + UDP-alpha-D-galactose (R00955, EC 2.7.7.12). Catalysed by UDPglucose--hexose-1-phosphate uridylyltransferase: galT (DR75_147), DR75_1473.
4) UDP-alpha-D-galactose <=> UDP-glucose. UDP-glucose <=> UDP-alpha-D-galactose (R00291, EC 5.1.3.2). Catalysed by UDP-glucose 4-epimerase: DR75_1003, galE (DR75_146), galE (DR75_1474), DR75_2594.

## Reaction sequence 19 (genes listed for only part of it)
1) Acetyl-CoA <=> Malonyl-CoA. ATP + Acetyl-CoA + HCO3- <=> ADP + Orthophosphate + Malonyl-CoA (R00742, EC 6.4.1.2). Catalysed by acetyl-CoA carboxylase, biotin carboxylase subunit: accC (DR75_1571); acetyl-CoA carboxylase carboxyl transferase subunit alpha: accA (DR75_1569); acetyl-CoA carboxylase carboxyl transferase subunit beta: accD (DR75_1570); acetyl-CoA carboxylase biotin carboxyl carrier protein: accB (DR75_1573).
2) Malonyl-CoA <=> Malonyl-[acyl-carrier protein]. Malonyl-CoA + Acyl-carrier protein <=> CoA + Malonyl-[acyl-carrier protein] (R01626, EC 2.3.1.39). Catalysed by [acyl-carrier-protein] S-malonyltransferase: fabD (DR75_1576).
3) From the substrate of step 1: Acetyl-CoA <=> Acetyl-[acyl-carrier protein]. Reaction R01624. No gene is listed for this step.
4) Acetyl-[acyl-carrier protein] + Malonyl-[acyl-carrier protein] <=> Acetoacetyl-[acp]. Reaction R04355 (fabF), as in step 1 of reaction sequence 1.
- Alternative to steps 3-4: Acetyl-CoA + Malonyl-[acyl-carrier protein] <=> Acetoacetyl-[acp]. Acetyl-CoA + Malonyl-[acyl-carrier protein] <=> Acetoacetyl-[acp] + CoA + CO2 (R10707, EC 2.3.1.180). Catalysed by 3-oxoacyl-[acyl-carrier-protein] synthase III: fabH (DR75_1579).

## Reaction sequence 20
1) Pyruvate + Thiamin diphosphate => 2-(alpha-Hydroxyethyl)thiamine diphosphate. Pyruvate + Thiamin diphosphate <=> 2-(alpha-Hydroxyethyl)thiamine diphosphate + CO2 (R00014, EC 1.2.4.1, 2.2.1.6). Catalysed by pyruvate dehydrogenase E1 component subunit alpha: pdhA (DR75_427); pyruvate dehydrogenase E1 component subunit beta: pdhB (DR75_428); acetolactate synthase I/II/III large subunit: alsS (DR75_277).
2) 2-(alpha-Hydroxyethyl)thiamine diphosphate + Enzyme N6-(lipoyl)lysine <=> [Dihydrolipoyllysine-residue acetyltransferase] S-acetyldihydrolipoyllysine + Thiamin diphosphate (R03270, EC 1.2.4.1). Catalysed by pyruvate dehydrogenase E1 component subunit alpha: pdhA; pyruvate dehydrogenase E1 component subunit beta: pdhB.
3) [Dihydrolipoyllysine-residue acetyltransferase] S-acetyldihydrolipoyllysine => Acetyl-CoA + Enzyme N6-(dihydrolipoyl)lysine. Acetyl-CoA + Enzyme N6-(dihydrolipoyl)lysine <=> CoA + [Dihydrolipoyllysine-residue acetyltransferase] S-acetyldihydrolipoyllysine (R02569, EC 2.3.1.12). Catalysed by pyruvate dehydrogenase E2 component (dihydrolipoyllysine-residue acetyltransferase): pdhC (DR75_429).
- Alternative to steps 1-3: Pyruvate <=> Acetyl-CoA. Pyruvate + CoA + NAD+ <=> Acetyl-CoA + CO2 + NADH + H+ (R00209, EC 1.2.1.104). Catalysed by pyruvate dehydrogenase E1 component subunit alpha: pdhA; pyruvate dehydrogenase E1 component subunit beta: pdhB; dihydrolipoyl dehydrogenase: lpdA (DR75_430), lpdA (DR75_660); pyruvate dehydrogenase E2 component (dihydrolipoyllysine-residue acetyltransferase): pdhC. Alternatively: 2 Reduced ferredoxin + Acetyl-CoA + CO2 + 2 H+ <=> 2 Oxidized ferredoxin + Pyruvate + CoA (R01196, EC 1.2.7.1). Catalysed by pyruvate-ferredoxin/flavodoxin oxidoreductase: nifJ (DR75_1267), nifJ (DR75_995). Alternatively: Pyruvate + CoA + Oxidized flavodoxin <=> Acetyl-CoA + CO2 + Reduced flavodoxin (R10866, EC 1.2.8.1). Catalysed by pyruvate-ferredoxin/flavodoxin oxidoreductase: nifJ.
4) Enzyme N6-(dihydrolipoyl)lysine <=> Enzyme N6-(lipoyl)lysine. Enzyme N6-(dihydrolipoyl)lysine + NAD+ <=> Enzyme N6-(lipoyl)lysine + NADH + H+ (R07618, EC 1.8.1.4). Catalysed by dihydrolipoyl dehydrogenase: lpdA.

## Reaction sequence 21
1) D-Glucose 1-phosphate <=> dTDP-glucose. dTTP + D-Glucose 1-phosphate <=> Diphosphate + dTDP-glucose (R02328, EC 2.7.7.24). Catalysed by glucose-1-phosphate thymidylyltransferase: rfbA (DR75_1025).
2) dTDP-glucose <=> dTDP-4-oxo-6-deoxy-D-glucose. dTDP-glucose <=> dTDP-4-oxo-6-deoxy-D-glucose + H2O (R06513, EC 4.2.1.46). Catalysed by dTDP-glucose 4,6-dehydratase: rfbB (DR75_1023).
3) dTDP-4-oxo-6-deoxy-D-glucose <=> dTDP-4-dehydro-beta-L-rhamnose (R06514, EC 5.1.3.13). Catalysed by dTDP-4-dehydrorhamnose 3,5-epimerase: rfbC (DR75_1024).
4) dTDP-4-dehydro-beta-L-rhamnose <=> dTDP-L-rhamnose. dTDP-L-rhamnose + NADP+ <=> dTDP-4-dehydro-beta-L-rhamnose + NADPH + H+ (R02777, EC 1.1.1.133). Catalysed by dTDP-4-dehydrorhamnose reductase: rfbD (DR75_1022).

## Reaction sequence 22
1) 5-(2-Hydroxyethyl)-4-methylthiazole <=> 4-Methyl-5-(2-phosphooxyethyl)thiazole. ATP + 5-(2-Hydroxyethyl)-4-methylthiazole <=> ADP + 4-Methyl-5-(2-phosphooxyethyl)thiazole (R04448, EC 2.7.1.50). Catalysed by hydroxyethylthiazole kinase: thiM (DR75_1469).
2) New starting compound: 4-Amino-5-hydroxymethyl-2-methylpyrimidine <=> 4-Amino-2-methyl-5-(phosphooxymethyl)pyrimidine. ATP + 4-Amino-5-hydroxymethyl-2-methylpyrimidine <=> ADP + 4-Amino-2-methyl-5-(phosphooxymethyl)pyrimidine (R03471, EC 2.7.1.49). Catalysed by hydroxymethylpyrimidine/phosphomethylpyrimidine kinase: thiD (DR75_1467).
3) 4-Amino-2-methyl-5-(phosphooxymethyl)pyrimidine <=> 4-Amino-5-hydroxymethyl-2-methylpyrimidine diphosphate. ATP + 4-Amino-2-methyl-5-(phosphooxymethyl)pyrimidine <=> ADP + 4-Amino-5-hydroxymethyl-2-methylpyrimidine diphosphate (R04509, EC 2.7.4.7). Catalysed by hydroxymethylpyrimidine/phosphomethylpyrimidine kinase: thiD.
4) 4-Amino-5-hydroxymethyl-2-methylpyrimidine diphosphate + 4-Methyl-5-(2-phosphooxyethyl)thiazole <=> Thiamin monophosphate. 4-Amino-5-hydroxymethyl-2-methylpyrimidine diphosphate + 4-Methyl-5-(2-phosphooxyethyl)thiazole <=> Diphosphate + Thiamin monophosphate (R03223, EC 2.5.1.3). Catalysed by thiamine-phosphate pyrophosphorylase: thiE (DR75_1468).

## Reaction sequence 23
1) Dimethylallyl diphosphate + Isopentenyl diphosphate <=> Geranyl diphosphate. Dimethylallyl diphosphate + Isopentenyl diphosphate <=> Diphosphate + Geranyl diphosphate (R01658, EC 2.5.1.1). Catalysed by geranylgeranyl diphosphate synthase, type II: DR75_39.
2) Geranyl diphosphate + Isopentenyl diphosphate <=> trans,trans-Farnesyl diphosphate. Geranyl diphosphate + Isopentenyl diphosphate <=> Diphosphate + trans,trans-Farnesyl diphosphate (R02003, EC 2.5.1.10). Catalysed by geranylgeranyl diphosphate synthase, type II: DR75_39.
3) trans,trans-Farnesyl diphosphate + Isopentenyl diphosphate <=> Geranylgeranyl diphosphate. trans,trans-Farnesyl diphosphate + Isopentenyl diphosphate <=> Diphosphate + Geranylgeranyl diphosphate (R02061, EC 2.5.1.29). Catalysed by geranylgeranyl diphosphate synthase, type II: DR75_39.

## Reaction sequence 24
1) L-Glutamate <=> L-Glutamyl 5-phosphate. ATP + L-Glutamate <=> ADP + L-Glutamyl 5-phosphate (R00239, EC 2.7.2.11). Catalysed by glutamate 5-kinase: proB (DR75_2087).
2) L-Glutamyl 5-phosphate <=> L-Glutamate 5-semialdehyde. L-Glutamate 5-semialdehyde + Orthophosphate + NADP+ <=> L-Glutamyl 5-phosphate + NADPH + H+ (R03313, EC 1.2.1.41). Catalysed by glutamate-5-semialdehyde dehydrogenase: proA (DR75_2086).
3) L-Glutamate 5-semialdehyde <=> (S)-1-Pyrroline-5-carboxylate. L-Glutamate 5-semialdehyde <=> (S)-1-Pyrroline-5-carboxylate + H2O (R03314). Non-enzymatic.
4) (S)-1-Pyrroline-5-carboxylate <=> L-Proline. L-Proline + NADP+ <=> (S)-1-Pyrroline-5-carboxylate + NADPH + H+ (R01251, EC 1.5.1.2). Catalysed by pyrroline-5-carboxylate reductase: proC (DR75_1170), proC (DR75_13).

## Reaction sequence 25
1) alpha-D-Glucose <=> alpha-D-Glucose 6-phosphate. Reaction R01786 (DR75_1479), as in step 1 of reaction sequence 4.
2) alpha-D-Glucose 6-phosphate <=> D-Glucose 1-phosphate. D-Glucose 1-phosphate <=> alpha-D-Glucose 6-phosphate (R00959, EC 5.4.2.2). Catalysed by phosphoglucomutase: DR75_1171.
3) D-Glucose 1-phosphate <=> UDP-glucose. UTP + D-Glucose 1-phosphate <=> Diphosphate + UDP-glucose (R00289, EC 2.7.7.9). Catalysed by UTP--glucose-1-phosphate uridylyltransferase: galU (DR75_744).

## Reaction sequence 26
1) L-Serine <=> O-Acetyl-L-serine. L-Serine + Acetyl-CoA <=> O-Acetyl-L-serine + CoA (R00586, EC 2.3.1.30). Catalysed by serine O-acetyltransferase: cysE (DR75_2093).
2) O-Acetyl-L-serine + Hydrogen sulfide <=> L-Cysteine. O-Acetyl-L-serine + Hydrogen sulfide <=> L-Cysteine + Acetate (R00897, EC 2.5.1.47). Catalysed by cysteine synthase: DR75_2337, cysK (DR75_587).

## Reaction sequence 27
1) Acetyl-CoA <=> Acetyl phosphate. Acetyl-CoA + Orthophosphate <=> CoA + Acetyl phosphate (R00230, EC 2.3.1.8). Catalysed by phosphate acetyltransferase: pta (DR75_3); putative phosphotransacetylase: DR75_624.
2) Acetyl phosphate <=> Acetate. ATP + Acetate <=> ADP + Acetyl phosphate (R00315, EC 2.7.2.1). Catalysed by acetate kinase: ackA (DR75_942).

## Reaction sequence 28 (genes listed for only part of it)
1) beta-D-Glucose 6-phosphate <=> D-Glucono-1,5-lactone 6-phosphate. Reaction R02736 (zwf), as in step 1 of reaction sequence 12. Alternatively: Reaction R10907 (zwf), as in step 1 of reaction sequence 12.
2) D-Glucono-1,5-lactone 6-phosphate <=> 6-Phospho-D-gluconate. Reaction R02035 (DR75_885), as in step 2 of reaction sequence 12.
3) 6-Phospho-D-gluconate <=> D-Ribulose 5-phosphate. Reaction R01528 (gnd), as in step 3 of reaction sequence 12. Alternatively: Reaction R10221 (gnd), as in step 3 of reaction sequence 12.
4) D-Ribulose 5-phosphate <=> D-Xylulose 5-phosphate (R01529, EC 5.1.3.1). Catalysed by ribulose-phosphate 3-epimerase: rpe (DR75_1834).
5) From the product of step 3: D-Ribulose 5-phosphate <=> D-Ribose 5-phosphate. D-Ribose 5-phosphate <=> D-Ribulose 5-phosphate (R01056, EC 5.3.1.6). Catalysed by ribose 5-phosphate isomerase A: rpiA (DR75_2223).
6) D-Ribose 5-phosphate + D-Xylulose 5-phosphate <=> Sedoheptulose 7-phosphate + D-Glyceraldehyde 3-phosphate. Sedoheptulose 7-phosphate + D-Glyceraldehyde 3-phosphate <=> D-Ribose 5-phosphate + D-Xylulose 5-phosphate (R01641, EC 2.2.1.1). Catalysed by transketolase: tkt (DR75_584).
7) Sedoheptulose 7-phosphate + D-Glyceraldehyde 3-phosphate <=> D-Erythrose 4-phosphate + D-Fructose 6-phosphate. Reaction R08575. No gene is listed for this step.
8) D-Erythrose 4-phosphate + D-Xylulose 5-phosphate <=> D-Fructose 6-phosphate + D-Glyceraldehyde 3-phosphate. D-Fructose 6-phosphate + D-Glyceraldehyde 3-phosphate <=> D-Erythrose 4-phosphate + D-Xylulose 5-phosphate (R01067, EC 2.2.1.1). Catalysed by transketolase: tkt.
9) D-Fructose 6-phosphate <=> alpha-D-Glucose 6-phosphate. Reaction R13199 (DR75_490), as in step 2 of reaction sequence 4.
10) alpha-D-Glucose 6-phosphate <=> beta-D-Glucose 6-phosphate (R02739, EC 5.3.1.9). Catalysed by glucose-6-phosphate isomerase: DR75_490.

## Reaction sequence 29 (genes listed for only part of it)
1) CO2 + D-Ribulose 1,5-bisphosphate <=> 3-Phospho-D-glycerate. Reaction R00024. No gene is listed for this step.
2) 3-Phospho-D-glycerate <=> 3-Phospho-D-glyceroyl phosphate. Reaction R01512 (pgk), as in step 7 of reaction sequence 4.
3) 3-Phospho-D-glyceroyl phosphate <=> D-Glyceraldehyde 3-phosphate. Reaction R01061 (gap), as in step 6 of reaction sequence 4.
4) D-Glyceraldehyde 3-phosphate <=> Glycerone phosphate. Reaction R01015 (tpiA), as in step 5 of reaction sequence 4.
5) D-Glyceraldehyde 3-phosphate + Glycerone phosphate <=> D-Fructose 1,6-bisphosphate. Reaction R01068 (fba), as in step 4 of reaction sequence 4.
6) D-Fructose 1,6-bisphosphate <=> D-Fructose 6-phosphate. D-Fructose 1,6-bisphosphate + H2O <=> D-Fructose 6-phosphate + Orthophosphate (R00762, EC 3.1.3.11). Catalysed by fructose-1,6-bisphosphatase III: fbp (DR75_507).
7) D-Fructose 6-phosphate + D-Glyceraldehyde 3-phosphate <=> D-Erythrose 4-phosphate + D-Xylulose 5-phosphate. Reaction R01067 (tkt), as in step 8 of reaction sequence 28.
8) D-Erythrose 4-phosphate + Glycerone phosphate <=> Sedoheptulose 1,7-bisphosphate. Sedoheptulose 1,7-bisphosphate <=> Glycerone phosphate + D-Erythrose 4-phosphate (R01829, EC 4.1.2.13). Catalysed by fructose-bisphosphate aldolase, class II: fba.
9) From the product of step 7: D-Erythrose 4-phosphate + D-Fructose 6-phosphate <=> Sedoheptulose 7-phosphate + D-Glyceraldehyde 3-phosphate. Reaction R08575. No gene is listed for this step.
10) From the product of step 8: Sedoheptulose 1,7-bisphosphate <=> Sedoheptulose 7-phosphate. Reaction R01845. No gene is listed for this step.
11) Sedoheptulose 7-phosphate + D-Glyceraldehyde 3-phosphate <=> D-Ribose 5-phosphate + D-Xylulose 5-phosphate. Reaction R01641 (tkt), as in step 6 of reaction sequence 28.
12) D-Ribose 5-phosphate <=> D-Ribulose 5-phosphate. Reaction R01056 (rpiA), as in step 5 of reaction sequence 28.
13) From the product of step 11: D-Xylulose 5-phosphate <=> D-Ribulose 5-phosphate. Reaction R01529 (rpe), as in step 4 of reaction sequence 28.
14) D-Ribulose 5-phosphate <=> D-Ribulose 1,5-bisphosphate. Reaction R01523. No gene is listed for this step.

## Reaction sequence 30 (genes listed for only part of it)
1) Malonyl-[acyl-carrier protein] <=> Malonyl-[acp] methyl ester. Reaction R09543. No gene is listed for this step.
2) Malonyl-[acp] methyl ester <=> 3-Ketoglutaryl-[acp] methyl ester. Malonyl-[acp] methyl ester + Malonyl-[acyl-carrier protein] <=> 3-Ketoglutaryl-[acp] methyl ester + CO2 + Acyl-carrier protein (R10115, EC 2.3.1.179). Catalysed by 3-oxoacyl-[acyl-carrier-protein] synthase II: fabF.
3) 3-Ketoglutaryl-[acp] methyl ester <=> 3-Hydroxyglutaryl-[acp] methyl ester. 3-Ketoglutaryl-[acp] methyl ester + NADPH + H+ <=> 3-Hydroxyglutaryl-[acp] methyl ester + NADP+ (R10116, EC 1.1.1.100). Catalysed by 3-oxoacyl-[acyl-carrier protein] reductase: fabG, DR75_769.
4) 3-Hydroxyglutaryl-[acp] methyl ester <=> Enoylglutaryl-[acp] methyl ester. 3-Hydroxyglutaryl-[acp] methyl ester <=> Enoylglutaryl-[acp] methyl ester + H2O (R10117, EC 4.2.1.59). Catalysed by 3-hydroxyacyl-[acyl-carrier-protein] dehydratase: fabZ.
5) Enoylglutaryl-[acp] methyl ester <=> Glutaryl-[acp] methyl ester. Enoylglutaryl-[acp] methyl ester + NADPH + H+ <=> Glutaryl-[acp] methyl ester + NADP+ (R10118, EC 1.3.1.10). Catalysed by enoyl-[acyl-carrier protein] reductase I: fabI.
6) Glutaryl-[acp] methyl ester <=> 3-Ketopimeloyl-[acp] methyl ester. Glutaryl-[acp] methyl ester + Malonyl-[acyl-carrier protein] <=> 3-Ketopimeloyl-[acp] methyl ester + CO2 + Acyl-carrier protein (R10119, EC 2.3.1.179). Catalysed by 3-oxoacyl-[acyl-carrier-protein] synthase II: fabF.
7) 3-Ketopimeloyl-[acp] methyl ester <=> 3-Hydroxypimeloyl-[acp] methyl ester. 3-Ketopimeloyl-[acp] methyl ester + NADPH + H+ <=> 3-Hydroxypimeloyl-[acp] methyl ester + NADP+ (R10120, EC 1.1.1.100). Catalysed by 3-oxoacyl-[acyl-carrier protein] reductase: fabG, DR75_769.
8) 3-Hydroxypimeloyl-[acp] methyl ester <=> Enoylpimeloyl-[acp] methyl ester. 3-Hydroxypimeloyl-[acp] methyl ester <=> Enoylpimeloyl-[acp] methyl ester + H2O (R10121, EC 4.2.1.59). Catalysed by 3-hydroxyacyl-[acyl-carrier-protein] dehydratase: fabZ.
9) Enoylpimeloyl-[acp] methyl ester <=> Pimeloyl-[acyl-carrier protein] methyl ester. Enoylpimeloyl-[acp] methyl ester + NADPH + H+ <=> Pimeloyl-[acyl-carrier protein] methyl ester + NADP+ (R10122, EC 1.3.1.10). Catalysed by enoyl-[acyl-carrier protein] reductase I: fabI.
10) Pimeloyl-[acyl-carrier protein] methyl ester <=> Pimeloyl-[acyl-carrier protein]. Reaction R09725. No gene is listed for this step.

## Reaction sequence 31
1) L-Glutamine <=> Carbamoyl phosphate. 2 ATP + L-Glutamine + HCO3- + H2O <=> 2 ADP + Orthophosphate + L-Glutamate + Carbamoyl phosphate (R00575, EC 6.3.5.5). Catalysed by carbamoyl-phosphate synthase large subunit: carB (DR75_715); carbamoyl-phosphate synthase small subunit: carA (DR75_716).
2) Carbamoyl phosphate <=> N-Carbamoyl-L-aspartate. Carbamoyl phosphate + L-Aspartate <=> Orthophosphate + N-Carbamoyl-L-aspartate (R01397, EC 2.1.3.2). Catalysed by aspartate carbamoyltransferase catalytic subunit: pyrB (DR75_718).
3) N-Carbamoyl-L-aspartate <=> (S)-Dihydroorotate. (S)-Dihydroorotate + H2O <=> N-Carbamoyl-L-aspartate (R01993, EC 3.5.2.3). Catalysed by dihydroorotase: DR75_2777, pyrC (DR75_717).
4) (S)-Dihydroorotate <=> Orotate. (S)-Dihydroorotate + Fumarate <=> Orotate + Succinate (R01867, EC 1.3.98.1). Catalysed by dihydroorotate dehydrogenase (fumarate): ura1 (DR75_2333). Alternatively: (S)-Dihydroorotate + NAD+ <=> Orotate + H+ + NADH (R01869, EC 1.3.1.14). Catalysed by dihydroorotate dehydrogenase electron transfer subunit: DR75_714; dihydroorotate dehydrogenase (NAD+) catalytic subunit: pyrDB (DR75_713).
5) Orotate + 5-Phospho-alpha-D-ribose 1-diphosphate <=> Orotidine 5'-phosphate. Orotidine 5'-phosphate + Diphosphate <=> Orotate + 5-Phospho-alpha-D-ribose 1-diphosphate (R01870, EC 2.4.2.10). Catalysed by orotate phosphoribosyltransferase: pyrE (DR75_711).
6) Orotidine 5'-phosphate <=> UMP. Orotidine 5'-phosphate <=> UMP + CO2 (R00965, EC 4.1.1.23). Catalysed by orotidine-5'-phosphate decarboxylase: pyrF (DR75_712).

## Reaction sequence 32 (genes listed for only part of it)
1) Chorismate <=> Isochorismate (R01717, EC 5.4.4.2). Catalysed by menaquinone-specific isochorismate synthase: DR75_2437.
2) Isochorismate <=> 2-Succinyl-5-enolpyruvyl-6-hydroxy-3-cyclohexene-1-carboxylate. Isochorismate + 2-Oxoglutarate <=> 2-Succinyl-5-enolpyruvyl-6-hydroxy-3-cyclohexene-1-carboxylate + CO2 (R08165, EC 2.2.1.9). Catalysed by 2-succinyl-5-enolpyruvyl-6-hydroxy-3-cyclohexene-1-carboxylate synthase: menD (DR75_2438).
3) 2-Succinyl-5-enolpyruvyl-6-hydroxy-3-cyclohexene-1-carboxylate <=> (1R,6R)-6-Hydroxy-2-succinylcyclohexa-2,4-diene-1-carboxylate. 2-Succinyl-5-enolpyruvyl-6-hydroxy-3-cyclohexene-1-carboxylate <=> (1R,6R)-6-Hydroxy-2-succinylcyclohexa-2,4-diene-1-carboxylate + Pyruvate (R08166, EC 4.2.99.20). Catalysed by 2-succinyl-6-hydroxy-2,4-cyclohexadiene-1-carboxylate synthase: menH (DR75_2439).
4) (1R,6R)-6-Hydroxy-2-succinylcyclohexa-2,4-diene-1-carboxylate <=> 2-Succinylbenzoate. 2-Succinylbenzoate + H2O <=> (1R,6R)-6-Hydroxy-2-succinylcyclohexa-2,4-diene-1-carboxylate (R04031, EC 4.2.1.113). Catalysed by o-succinylbenzoate synthase: menC (DR75_2440).
5) 2-Succinylbenzoate <=> 2-Succinylbenzoyl-CoA. ATP + 2-Succinylbenzoate + CoA <=> AMP + Diphosphate + 2-Succinylbenzoyl-CoA (R04030, EC 6.2.1.26). Catalysed by o-succinylbenzoate---CoA ligase: menE (DR75_2436).
6) 2-Succinylbenzoyl-CoA <=> 1,4-Dihydroxy-2-naphthoyl-CoA. 2-Succinylbenzoyl-CoA <=> 1,4-Dihydroxy-2-naphthoyl-CoA + H2O (R07263, EC 4.1.3.36). Catalysed by naphthoate synthase: menB (DR75_2435).
7) 1,4-Dihydroxy-2-naphthoyl-CoA <=> 1,4-Dihydroxy-2-naphthoate. Reaction R07262. No gene is listed for this step.
8) 1,4-Dihydroxy-2-naphthoate + all-trans-Polyprenyl diphosphate <=> Demethylmenaquinol. all-trans-Polyprenyl diphosphate + 1,4-Dihydroxy-2-naphthoate <=> Demethylmenaquinol + Diphosphate + CO2 (R10757, EC 2.5.1.74). Catalysed by 1,4-dihydroxy-2-naphthoate polyprenyltransferase: DR75_958.
9) Demethylmenaquinol <=> Menaquinol. Reaction R09736. No gene is listed for this step.

## Reaction sequence 33 (genes listed for only part of it)
1) Phosphoenolpyruvate + D-Erythrose 4-phosphate <=> 2-Dehydro-3-deoxy-D-arabino-heptonate 7-phosphate. Phosphoenolpyruvate + D-Erythrose 4-phosphate + H2O <=> 2-Dehydro-3-deoxy-D-arabino-heptonate 7-phosphate + Orthophosphate (R01826, EC 2.5.1.54). Catalysed by 3-deoxy-7-phosphoheptulonate synthase: aroF (DR75_565).
2) 2-Dehydro-3-deoxy-D-arabino-heptonate 7-phosphate <=> 3-Dehydroquinate. 2-Dehydro-3-deoxy-D-arabino-heptonate 7-phosphate <=> 3-Dehydroquinate + Orthophosphate (R03083, EC 4.2.3.4). Catalysed by 3-dehydroquinate synthase: aroB (DR75_566).
3) 3-Dehydroquinate <=> 3-Dehydroshikimate. 3-Dehydroquinate <=> 3-Dehydroshikimate + H2O (R03084, EC 4.2.1.10). Catalysed by 3-dehydroquinate dehydratase I: aroD (DR75_729).
4) 3-Dehydroshikimate <=> Shikimate. Reaction R02413. No gene is listed for this step.
5) Shikimate <=> Shikimate 3-phosphate. ATP + Shikimate <=> ADP + Shikimate 3-phosphate (R02412, EC 2.7.1.71). Catalysed by shikimate kinase: DR75_570.
6) Shikimate 3-phosphate <=> 5-O-(1-Carboxyvinyl)-3-phosphoshikimate. Phosphoenolpyruvate + Shikimate 3-phosphate <=> Orthophosphate + 5-O-(1-Carboxyvinyl)-3-phosphoshikimate (R03460, EC 2.5.1.19). Catalysed by 3-phosphoshikimate 1-carboxyvinyltransferase: aroA (DR75_569).
7) 5-O-(1-Carboxyvinyl)-3-phosphoshikimate <=> Chorismate. 5-O-(1-Carboxyvinyl)-3-phosphoshikimate <=> Chorismate + Orthophosphate (R01714, EC 4.2.3.5). Catalysed by chorismate synthase: aroC (DR75_567).

## Reaction sequence 34 (genes listed for only part of it)
1) Acetyl-CoA <=> Acetoacetyl-CoA. Reaction R00238. No gene is listed for this step.
2) Acetoacetyl-CoA + Acetyl-CoA <=> (S)-3-Hydroxy-3-methylglutaryl-CoA. (S)-3-Hydroxy-3-methylglutaryl-CoA + CoA <=> Acetyl-CoA + H2O + Acetoacetyl-CoA (R01978, EC 2.3.3.10). Catalysed by hydroxymethylglutaryl-CoA synthase: DR75_437.
3) (S)-3-Hydroxy-3-methylglutaryl-CoA <=> (R)-Mevalonate. Reaction R02082. No gene is listed for this step.
4) (R)-Mevalonate <=> (R)-5-Phosphomevalonate. ATP + (R)-Mevalonate <=> ADP + (R)-5-Phosphomevalonate (R02245, EC 2.7.1.36). Catalysed by mevalonate kinase: mvk (DR75_2840).
5) (R)-5-Phosphomevalonate <=> (R)-5-Diphosphomevalonate. ATP + (R)-5-Phosphomevalonate <=> ADP + (R)-5-Diphosphomevalonate (R03245, EC 2.7.4.2). Catalysed by phosphomevalonate kinase: DR75_2838.
6) (R)-5-Diphosphomevalonate <=> Isopentenyl diphosphate. ATP + (R)-5-Diphosphomevalonate <=> ADP + Orthophosphate + Isopentenyl diphosphate + CO2 (R01121, EC 4.1.1.33). Catalysed by diphosphomevalonate decarboxylase: mvaD (DR75_2839).
7) Isopentenyl diphosphate <=> Dimethylallyl diphosphate (R01123, EC 5.3.3.2). Catalysed by isopentenyl-diphosphate Delta-isomerase: fni (DR75_2837).

## Reaction sequence 35 (genes listed for only part of it)
1) D-Gluconic acid <=> 2-Dehydro-3-deoxy-D-gluconate. Reaction R01538. No gene is listed for this step.
2) 2-Dehydro-3-deoxy-D-gluconate <=> 2-Dehydro-3-deoxy-6-phospho-D-gluconate. ATP + 2-Dehydro-3-deoxy-D-gluconate <=> ADP + 2-Dehydro-3-deoxy-6-phospho-D-gluconate (R01541, EC 2.7.1.45). Catalysed by 2-dehydro-3-deoxygluconokinase: DR75_2417.
3) 2-Dehydro-3-deoxy-6-phospho-D-gluconate <=> D-Glyceraldehyde 3-phosphate + Pyruvate (R05605, EC 4.1.2.14). Catalysed by 2-dehydro-3-deoxyphosphogluconate aldolase / (4S)-4-hydroxy-2-oxoglutarate aldolase: eda (DR75_1849), eda (DR75_2416), DR75_2522.
4) D-Glyceraldehyde 3-phosphate <=> 3-Phospho-D-glyceroyl phosphate. Reaction R01061 (gap), as in step 6 of reaction sequence 4.
5) 3-Phospho-D-glyceroyl phosphate <=> 3-Phospho-D-glycerate. Reaction R01512 (pgk), as in step 7 of reaction sequence 4.

## Reaction sequence 36 (genes listed for only part of it)
1) GTP <=> (8S)-3',8-Cyclo-7,8-dihydroguanosine 5'-triphosphate. GTP + S-Adenosyl-L-methionine + Reduced acceptor <=> (8S)-3',8-Cyclo-7,8-dihydroguanosine 5'-triphosphate + 5'-Deoxyadenosine + L-Methionine + Acceptor (R09394, EC 4.1.99.22). Catalysed by GTP 3',8-cyclase: moaA (DR75_467).
2) (8S)-3',8-Cyclo-7,8-dihydroguanosine 5'-triphosphate <=> Precursor Z. (8S)-3',8-Cyclo-7,8-dihydroguanosine 5'-triphosphate + H2O <=> Precursor Z + Diphosphate (R11372, EC 4.6.1.17). Catalysed by cyclic pyranopterin monophosphate synthase: moaC (DR75_466).
3) Precursor Z <=> Molybdopterin. Reaction R09395. No gene is listed for this step.
4) Molybdopterin <=> Adenylated molybdopterin. ATP + Molybdopterin <=> Diphosphate + Adenylated molybdopterin (R09726, EC 2.7.7.75). Catalysed by molybdopterin adenylyltransferase: DR75_469.
5) Adenylated molybdopterin <=> Molybdoenzyme molybdenum cofactor. Adenylated molybdopterin + Molybdate <=> Molybdoenzyme molybdenum cofactor + AMP + H2O (R09735, EC 2.10.1.1). Catalysed by molybdopterin molybdotransferase: DR75_465.

## Reaction sequence 37 (genes listed for only part of it)
1) L-Methionine <=> S-Adenosyl-L-methionine. Orthophosphate + Diphosphate + S-Adenosyl-L-methionine <=> ATP + L-Methionine + H2O (R00177, EC 2.5.1.6). Catalysed by S-adenosylmethionine synthetase: metK (DR75_2736).
2) S-Adenosyl-L-methionine <=> S-Adenosyl-L-homocysteine. Reaction R10404. No gene is listed for this step.
3) S-Adenosyl-L-homocysteine <=> S-Ribosyl-L-homocysteine. S-Adenosyl-L-homocysteine + H2O <=> S-Ribosyl-L-homocysteine + Adenine (R00194, EC 3.2.2.9). Catalysed by adenosylhomocysteine nucleosidase: mtnN (DR75_1393).
4) S-Ribosyl-L-homocysteine <=> L-Homocysteine. S-Ribosyl-L-homocysteine <=> (S)-4,5-Dihydroxypentane-2,3-dione + L-Homocysteine (R01291, EC 4.4.1.21). Catalysed by S-ribosylhomocysteine lyase: DR75_247.
5) L-Homocysteine <=> L-Cystathionine. Reaction R10305. No gene is listed for this step.
6) L-Cystathionine <=> L-Cysteine. Reaction R01001. No gene is listed for this step.

## Reaction sequence 38 (genes listed for only part of it)
1) Ammonia <=> L-Glutamine. ATP + L-Glutamate + Ammonia <=> ADP + Orthophosphate + L-Glutamine (R00253, EC 6.3.1.2). Catalysed by glutamine synthetase: glnA (DR75_996).
2) L-Glutamine <=> Carbamoyl phosphate. Reaction R00575 (carB, carA), as in step 1 of reaction sequence 31.
3) Carbamoyl phosphate <=> L-Citrulline. Carbamoyl phosphate + L-Ornithine <=> Orthophosphate + L-Citrulline (R01398, EC 2.1.3.3). Catalysed by ornithine carbamoyltransferase: argF (DR75_2143).
4) L-Citrulline <=> N-(L-Arginino)succinate. Reaction R01954. No gene is listed for this step.
5) N-(L-Arginino)succinate <=> L-Arginine. Reaction R01086. No gene is listed for this step.
6) L-Arginine <=> CO2 + Ammonia. Reaction R13308. No gene is listed for this step.

## Reaction sequence 39
1) L-Glutamate <=> gamma-L-Glutamyl-L-cysteine. ATP + L-Glutamate + L-Cysteine <=> ADP + Orthophosphate + gamma-L-Glutamyl-L-cysteine (R00894, EC 6.3.2.2). Catalysed by glutamate---cysteine ligase: gshAB (DR75_1809).
2) gamma-L-Glutamyl-L-cysteine <=> Glutathione. ATP + gamma-L-Glutamyl-L-cysteine + Glycine <=> ADP + Orthophosphate + Glutathione (R00497, EC 6.3.2.3). Catalysed by glutamate---cysteine ligase / glutathione synthase: gshAB.

Name of this pathway: Metabolic pathways - Enterococcus faecalis ATCC 29212
KEGG pathway efq01100
